# Phosphotransferase system (PTS) - Staphylococcus aureus subsp. aureus TCH60
KEGG pathway suq02060
Organism: Staphylococcus aureus subsp. aureus TCH60 (Prokaryotes > Bacteria > Bacilli > Staphylococcus)
Projected from a reference pathway through KEGG orthologs, so not all of it need apply to this organism.
Class: Environmental Information Processing > Membrane transport

## Interactions and regulation (reference wiring, genes placed by orthology)
* Key: -> activation, -| inhibition, => induced expression, =| repressed expression, --- binding, -+- dissociation, ..> indirect effect, -/- lost interaction, ... state change.
* ptsP -> ptsH (phosphorylation)
* ptsH -> ptbA; nagE; the complex of HMPREF0772_10261 [malX] + ptbA; HMPREF0772_10811 [scrA]/HMPREF0772_10306 [scrA]; the complex of treP + ptbA; the complex of HMPREF0772_11001 [lacE] + lacF; mtlF/mtlA; the complex of HMPREF0772_10257 [gatB] + HMPREF0772_10256 [gatC] + HMPREF0772_10258 [gatA]; the complex of HMPREF0772_10166 [ulaA] + HMPREF0772_10164 [ulaC] + HMPREF0772_10165 [ulaB]; ptsG; HMPREF0772_10546 [manP] (phosphorylation)
* ptbA is linked to D-Glucose 6-phosphate (relation type not given)
* ptsG is linked to D-Glucose 6-phosphate (relation type not given)
* nagE is linked to N-Acetyl-D-glucosamine 6-phosphate (relation type not given)
* The complex of HMPREF0772_10261 [malX] + ptbA is linked to Maltose 6'-phosphate/D-Glucose 6-phosphate (relation type not given)
* HMPREF0772_10811 [scrA]/HMPREF0772_10306 [scrA] is linked to Sucrose 6-phosphate (relation type not given)
* ptbA is linked to Arbutin 6-phosphate/Salicin 6-phosphate/6-Phospho-beta-D-glucosyl-(1,4)-D-glucose (relation type not given)
* ptbA is linked to N-Acetylmuramic acid 6-phosphate (relation type not given)
* The complex of treP + ptbA is linked to alpha,alpha'-Trehalose 6-phosphate (relation type not given)
* The complex of HMPREF0772_10257 [gatB] + HMPREF0772_10256 [gatC] + HMPREF0772_10258 [gatA] is linked to Galactitol 1-phosphate (relation type not given)
* HMPREF0772_10546 [manP] -> D-Mannose 6-phosphate (phosphorylation)
* mtlF/mtlA is linked to D-Mannitol 1-phosphate (relation type not given)
* The complex of HMPREF0772_11001 [lacE] + lacF is linked to Lactose 6'-phosphate (relation type not given)
* The complex of HMPREF0772_10166 [ulaA] + HMPREF0772_10164 [ulaC] + HMPREF0772_10165 [ulaB] is linked to L-Ascorbate 6-phosphate (relation type not given)
* ptsH -> HMPREF0772_12487 [fruA] (phosphorylation)
* D-Glucose is linked to ptbA (relation type not given)
* pfkB is linked to beta-D-Fructose 1,6-bisphosphate (relation type not given)
* N-Acetyl-D-glucosamine is linked to nagE (relation type not given)
* Maltose/D-Glucose is linked to the complex of HMPREF0772_10261 [malX] + ptbA (relation type not given)
* D-Glucose/D-Glucoside is linked to ptsG (relation type not given)
* Sucrose is linked to HMPREF0772_10811 [scrA]/HMPREF0772_10306 [scrA] (relation type not given)
* Arbutin/Salicin/Cellobiose is linked to ptbA (relation type not given)
* alpha,alpha-Trehalose is linked to the complex of treP + ptbA (relation type not given)
* N-Acetylmuramate is linked to ptbA (relation type not given)
* Galactitol is linked to the complex of HMPREF0772_10257 [gatB] + HMPREF0772_10256 [gatC] + HMPREF0772_10258 [gatA] (relation type not given)
* Lactose is linked to the complex of HMPREF0772_11001 [lacE] + lacF (relation type not given)
* Mannitol is linked to mtlF/mtlA (relation type not given)
* D-Mannose -> HMPREF0772_10546 [manP] (phosphorylation)
* Ascorbate is linked to the complex of HMPREF0772_10166 [ulaA] + HMPREF0772_10164 [ulaC] + HMPREF0772_10165 [ulaB] (relation type not given)

## Genes
* ptsP (HMPREF0772_12149): phosphoenolpyruvate-protein phosphotransferase [K08483; EC 2.7.3.9]
* ptsH (HMPREF0772_12150): phosphocarrier protein HPr [K02784]
* ptsG (HMPREF0772_10309): PTS system, glucose-specific IIBC component [K20118; EC 2.7.1.199]
* ptsG (HMPREF0772_10653): PTS system, glucose-specific IIBC component [K20118; EC 2.7.1.199]
* ptbA (HMPREF0772_11784): PTS system, glucose subfamily, IIA component [K02777; EC 2.7.1.-]
* nagE (HMPREF0772_11427): PTS system, N-acetylglucosamine-specific IIBC component [K02804; EC 2.7.1.193]
* HMPREF0772_10261: PTS system, glucose-like IIB component [K02791; EC 2.7.1.199, 2.7.1.208]
* HMPREF0772_10811: PTS system sucrose-specific IIBC component [K02810; EC 2.7.1.211]
* HMPREF0772_10306: phosphotransferase system, EIIC [K02810; EC 2.7.1.211]
* HMPREF0772_10872: PTS system, glucose-like IIB component [K02750; EC 2.7.1.208, 2.7.1.-]
* treP (HMPREF0772_10048): PTS system trehalose-specific IIBC component [K02819; EC 2.7.1.201]
* HMPREF0772_10546: phosphotransferase system, EIIC [K25814; EC 2.7.1.191]
* mtlF (HMPREF0772_11035): mannitol-specific phosphotransferase enzyme IIA component [K02798; EC 2.7.1.197]
* mtlA (HMPREF0772_11037): PTS system mannitol-specific EIICB component [K02800; EC 2.7.1.197]
* lacF (HMPREF0772_11000): PTS system, lactose-specific IIa component [K02786; EC 2.7.1.207]
* HMPREF0772_11001: PTS system, lactose-specific IIC component [K02788; EC 2.7.1.207]
* HMPREF0772_10258: phosphoenolpyruvate-dependent sugar phosphotransferase system, EIIA 2 [K02773; EC 2.7.1.200]
* HMPREF0772_10257: PTS system, Lactose/Cellobiose specific IIB subunit [K02774; EC 2.7.1.200]
* HMPREF0772_10256: PTS system, galactitol-specific IIC component [K02775]
* HMPREF0772_10164: phosphoenolpyruvate-dependent sugar phosphotransferase system, EIIA 2 [K02821; EC 2.7.1.194]
* HMPREF0772_10165: PTS system, Lactose/Cellobiose specific IIB subunit [K02822; EC 2.7.1.194]
* HMPREF0772_10166: putative sugar-specific permease, SgaT/UlaA [K03475]
* HMPREF0772_12487: phosphoenolpyruvate-dependent sugar phosphotransferase system, EIIA 2 [K02770; EC 2.7.1.202]
* pfkB (HMPREF0772_12488): 1-phosphofructokinase [K00882; EC 2.7.1.56]
